A KEGG organism pathway
Organism: Paenibacillus mucilaginosus 3016 (Prokaryotes > Bacteria > Bacilli > Paenibacillus)
The steps and any description are KEGG's general ones. This genome's genes are matched to them by orthology.

[Reactions]
- 7-Methyl-3-oxo-6-octenoyl-CoA => 5-Methylhex-4-enoyl-CoA. 7-Methyl-3-oxo-6-octenoyl-CoA + CoA <=> 5-Methylhex-4-enoyl-CoA + Acetyl-CoA (R08091, EC 2.3.1.16). Catalysed by acetyl-CoA acyltransferase: PM3016_5691.
- 5-Methyl-3-oxo-4-hexenoyl-CoA => 3-Methylcrotonyl-CoA. 5-Methyl-3-oxo-4-hexenoyl-CoA + CoA <=> 3-Methylcrotonyl-CoA + Acetyl-CoA (R08095, EC 2.3.1.16). Catalysed by acetyl-CoA acyltransferase: PM3016_5691.

The pathway described above: Pinene, camphor and geraniol degradation - Paenibacillus mucilaginosus 3016
KEGG pathway pmq00907
Class: Metabolism > Metabolism of terpenoids and polyketides
